One subsystem of Generated from BioCyc Pathway/Genome Database (SystemsBioinformatics/pub-data), a genome-scale metabolic model of an organism or community that the file does not name: 6 reactions and 1 gene.

1. RXN-19022
   gamma-L-glutamyl 5-phosphate → 5-oxo-L-proline + phosphate + H+  (CCO-CYTOSOL)
   Note: BIOCYC: RXN-19022

2. 5-OXOPROLINASE-ATP-HYDROLYSING-RXN, EC 3.5.2.9
   5-oxo-L-proline + ATP + 2 H2O → ADP + phosphate + L-glutamate + H+  (CCO-CYTOSOL)
   Genes: BP1895
   Note: BIOCYC: 5-OXOPROLINASE-ATP-HYDROLYSING-RXN

3. RXN-19145, EC 2.3.2.5
   an N-terminal L-glutaminyl-[protein] → an N-terminal 5-oxo-L-prolyl-[protein] + ammonium  (CCO-CYTOSOL)
   Note: BIOCYC: RXN-19145

4. 5-oxoprolyl-peptidase, EC 3.4.19.3
   an N-terminal 5-oxo-L-prolyl-[protein] + H2O → a protein + 5-oxo-L-proline + H+  (CCO-CYTOSOL)
   Note: BIOCYC: PYROGLUTAMYL-PEPTIDASE-I-RXN

5. RXN-19146
   an N-terminal L-glutamyl-[protein] → an N-terminal 5-oxo-L-prolyl-[protein] + H2O  (CCO-CYTOSOL)
   Note: BIOCYC: RXN-19146

6. RXNQT-4304, EC 4.3.2.7
   glutathione → L-cysteinylglycine + 5-oxo-L-proline  (CCO-CYTOSOL)
   Note: BIOCYC: RXN-19024

Subsystem: 5-oxo-L-proline metabolism